A KEGG organism pathway
Organism: Mannheimia varigena USDA-ARS-USMARC-1388 (Prokaryotes > Bacteria > other Gammaproteobacteria > Mannheimia)
The steps and any description are KEGG's general ones. This genome's genes are matched to them by orthology.
Only part of this genome's gene assignments is listed here.

## Reaction sequence 1
(1) Acetyl-CoA <=> Acetyl phosphate. Acetyl-CoA + Orthophosphate <=> CoA + Acetyl phosphate (R00230, EC 2.3.1.8). Catalysed by phosphate acetyltransferase: X875_11000.
(2) Acetyl phosphate <=> Acetate. ATP + Acetate <=> ADP + Acetyl phosphate (R00315, EC 2.7.2.1). Catalysed by acetate kinase: X875_10990.

Name of this pathway: Taurine and hypotaurine metabolism - Mannheimia varigena USDA-ARS-USMARC-1388
KEGG pathway mve00430
Class: Metabolism > Metabolism of other amino acids

## Modules complete in this genome
- Phosphate acetyltransferase-acetate kinase pathway, acetyl-CoA => acetate (M00579)
